HS (PaulineGHG/aucomana): Entner-Doudoroff pathway II (non-phosphorylative)
Organism: an organism or community that the file does not name
5 reactions and 7 genes.

- D-glycerate + ATP => 2-phospho-D-glycerate + ADP + H+ in the cytosol. glycerate kinase, encoded by (EcHS_A0587) or (EcHS_A3313).
- 2-phospho-D-glycerate <=> H2O + phosphoenolpyruvate in the cytosol. phosphopyruvate hydratase, encoded by (EcHS_A1654) or (EcHS_A2923).
- H+ + phosphoenolpyruvate + ADP => pyruvate + ATP in the cytosol. pyruvate kinase I, encoded by (EcHS_A1757) or (EcHS_A1947).
- CoA + pyruvate + 2 an oxidized ferredoxin [iron-sulfur] cluster <=> CO2 + 2 a reduced ferredoxin [iron-sulfur] cluster + H+ + acetyl-CoA in the cytosol. pyruvate oxidoreductase, encoded by EcHS_A1102.
- D-glucono-1,5-lactone + H2O => H+ + D-gluconate in the cytosol. D-Glucono-1,5-lactone lactonohydrolase, no gene assigned.

Genes: EcHS_A1654, EcHS_A2923, EcHS_A0587, EcHS_A3313, EcHS_A1757, EcHS_A1947, EcHS_A1102